Fatty acid synthesis in Escherichia coli O45 H2 str 03 EN 705
Subsystem of AGORA2 Escherichia coli O45 H2 str 03 EN 705, a genome-scale metabolic model of Escherichia coli O45 H2 str 03 EN 705, version 2.01. It holds 127 reactions and 10 genes.

1. 2-methylpropionyl-ACPmalonyl-[acyl-carrier-protein] C-acyltransferase (decarboxylating) (3OAS2M3), EC 2.3.1.41
   2-methylpropionyl-ACP,isobutyryl-ACP + H+ + Malonyl-[acyl-carrier protein] → 4-methyl-3-oxo-pentanoyl-ACP + acyl carrier protein + CO2  (cytosol)
   Genes: KEU_RS0112120 and KEU_RS0112100

2. 4-methyl-3-oxo-pentanoyl-ACPNADP+ oxidoreductase (3OAR4M5), EC 1.1.1.100
   4-methyl-3-oxo-pentanoyl-ACP + H+ + NADPH ⇌ 4-methyl-3-hydroxy-pentanoyl-ACP + NADP+  (cytosol)
   Genes: KEU_RS0119645 or KEU_RS0112110

3. 3-methylbutanoyl-ACPmalonyl-[acyl-carrier-protein] C-acyltransferase (decarboxylating) (3OAS3M4), EC 2.3.1.41
   3-methylbutanoyl-ACP,isovaleryl-ACP + H+ + Malonyl-[acyl-carrier protein] → 5-methyl-3-oxo-hexanoyl-ACP + acyl carrier protein + CO2  (cytosol)
   Genes: KEU_RS0112120 and KEU_RS0112100

4. 5-methyl-3-oxo-hexanoyl-ACPNADP+ oxidoreductase (3OAR5M6), EC 1.1.1.100
   5-methyl-3-oxo-hexanoyl-ACP + H+ + NADPH ⇌ 5-methyl-3-hydroxy-hexanoyl-ACP + NADP+  (cytosol)
   Genes: KEU_RS0119645 or KEU_RS0112110

5. 5-methyl-3-hydroxy-hexanoyl-ACP hydro-lyase (3HAD5M6), EC 4.2.1.59
   5-methyl-3-hydroxy-hexanoyl-ACP → 5-methyl-trans-hex-2-enoyl-ACP + H2O  (cytosol)

6. 5-methyl-trans-hex-2-enoyl-ACPNAD+ oxidoreductase (A-specific) (EAR5M6x), EC 1.3.1.9
   5-methyl-trans-hex-2-enoyl-ACP + H+ + NADH → 5-methyl-hexanoyl-ACP + NAD+  (cytosol)
   Genes: KEU_RS0126080

7. 5-methyl-hexanoyl-ACPmalonyl-[acyl-carrier-protein] C-acyltransferase (decarboxylating) (3OAS5M6), EC 2.3.1.41
   5-methyl-hexanoyl-ACP + H+ + Malonyl-[acyl-carrier protein] → 7-methyl-3-oxo-octanoyl-ACP + acyl carrier protein + CO2  (cytosol)
   Genes: KEU_RS0112120 and KEU_RS0112100

8. 7-methyl-3-oxo-octanoyl-ACPNADP+ oxidoreductase (3OAR7M8), EC 1.1.1.100
   7-methyl-3-oxo-octanoyl-ACP + H+ + NADPH ⇌ 7-methyl-3-hydroxy-octanoyl-ACP + NADP+  (cytosol)
   Genes: KEU_RS0119645 or KEU_RS0112110

9. 7-methyl-3-hydroxy-octanoyl-ACP hydro-lyase (3HAD7M8), EC 4.2.1.59
   7-methyl-3-hydroxy-octanoyl-ACP → 7-methyl-trans-oct-2-enoyl-ACP + H2O  (cytosol)

10. 7-methyl-trans-oct-2-enoyl-ACPNAD+ oxidoreductase (A-specific) (EAR7M8x), EC 1.3.1.9
   7-methyl-trans-oct-2-enoyl-ACP + H+ + NADH → 7-methyl-octanoyl-ACP + NAD+  (cytosol)
   Genes: KEU_RS0126080

11. 7-methyl-octanoyl-ACPmalonyl-[acyl-carrier-protein] C-acyltransferase (decarboxylating) (3OAS7M8), EC 2.3.1.41
   7-methyl-octanoyl-ACP + H+ + Malonyl-[acyl-carrier protein] → 9-methyl-3-oxo-decanoyl-ACP + acyl carrier protein + CO2  (cytosol)
   Genes: KEU_RS0112120 and KEU_RS0112100

12. 9-methyl-3-oxo-decanoyl-ACPNADP+ oxidoreductase (3OAR9M10), EC 1.1.1.100
   9-methyl-3-oxo-decanoyl-ACP + H+ + NADPH ⇌ 9-methyl-3-hydroxy-decanoyl-ACP + NADP+  (cytosol)
   Genes: KEU_RS0119645 or KEU_RS0112110

13. 9-methyl-3-hydroxy-decanoyl-ACP hydro-lyase (3HAD9M10), EC 4.2.1.59
   9-methyl-3-hydroxy-decanoyl-ACP → 9-methyl-trans-dec-2-enoyl-ACP + H2O  (cytosol)

14. 9-methyl-trans-dec-2-enoyl-ACPNAD+ oxidoreductase (A-specific) (EAR9M10x), EC 1.3.1.9
   9-methyl-trans-dec-2-enoyl-ACP + H+ + NADH → 9-methyl-decanoyl-ACP + NAD+  (cytosol)
   Genes: KEU_RS0126080

15. 9-methyl-decanoyl-ACPmalonyl-[acyl-carrier-protein] C-acyltransferase (decarboxylating) (3OAS9M10), EC 2.3.1.41
   9-methyl-decanoyl-ACP + H+ + Malonyl-[acyl-carrier protein] → 11-methyl-3-oxo-dodecanoyl-ACP + acyl carrier protein + CO2  (cytosol)
   Genes: KEU_RS0112100 and KEU_RS0112120

16. 11-methyl-3-oxo-dodecanoyl-ACPNADP+ oxidoreductase (3OAR11M12), EC 1.1.1.100
   11-methyl-3-oxo-dodecanoyl-ACP + H+ + NADPH ⇌ 11-methyl-3-hydroxy-dodecanoyl-ACP + NADP+  (cytosol)
   Genes: KEU_RS0119645 or KEU_RS0112110

17. 11-methyl-3-hydroxy-dodecanoyl-ACP hydro-lyase (3HAD11M12), EC 4.2.1.59
   11-methyl-3-hydroxy-dodecanoyl-ACP → 11-methyl-trans-dodec-2-enoyl-ACP + H2O  (cytosol)

18. 11-methyl-trans-dodec-2-enoyl-ACPNAD+ oxidoreductase (A-specific) (EAR11M12x), EC 1.3.1.9
   11-methyl-trans-dodec-2-enoyl-ACP + H+ + NADH → 11-methyl-dodecanoyl-ACP + NAD+  (cytosol)
   Genes: KEU_RS0126080

19. 11-methyl-dodecanoyl-ACPmalonyl-[acyl-carrier-protein] C-acyltransferase (decarboxylating) (3OAS11M12), EC 2.3.1.41
   11-methyl-dodecanoyl-ACP + H+ + Malonyl-[acyl-carrier protein] → 13-methyl-3-oxo-tetra-decanoyl-ACP + acyl carrier protein + CO2  (cytosol)
   Genes: KEU_RS0112100 and KEU_RS0112120

20. 13-methyl-3-oxo-tetra-decanoyl-ACPNADP+ oxidoreductase (3OAR13M14), EC 1.1.1.100
   13-methyl-3-oxo-tetra-decanoyl-ACP + H+ + NADPH ⇌ 13-methyl-3-hydroxy-tetra-decanoyl-ACP + NADP+  (cytosol)
   Genes: KEU_RS0119645 or KEU_RS0112110

21. 13-methyl-3-hydroxy-tetra-decanoyl-ACP hydro-lyase (3HAD13M14), EC 4.2.1.59
   13-methyl-3-hydroxy-tetra-decanoyl-ACP → 13-methyl-trans-tetra-dec-2-enoyl-ACP + H2O  (cytosol)

22. 13-methyl-trans-tetra-dec-2-enoyl-ACPNAD+ oxidoreductase (A-specific) (EAR13M14x), EC 1.3.1.9
   13-methyl-trans-tetra-dec-2-enoyl-ACP + H+ + NADH → 13-methyl-tetra-decanoyl-ACP + NAD+  (cytosol)
   Genes: KEU_RS0126080

23. 13-methyl-tetra-decanoyl-ACPmalonyl-[acyl-carrier-protein] C-acyltransferase (decarboxylating) (3OAS13M14), EC 2.3.1.41
   13-methyl-tetra-decanoyl-ACP + H+ + Malonyl-[acyl-carrier protein] → 15-methyl-3-oxo-hexa-decanoyl-ACP + acyl carrier protein + CO2  (cytosol)
   Genes: KEU_RS0112120 and KEU_RS0112100

24. 15-methyl-3-oxo-hexa-decanoyl-ACPNADP+ oxidoreductase (3OAR15M16), EC 1.1.1.100
   15-methyl-3-oxo-hexa-decanoyl-ACP + H+ + NADPH ⇌ 15-methyl-3-hydroxy-hexa-decanoyl-ACP + NADP+  (cytosol)
   Genes: KEU_RS0112110 or KEU_RS0119645

25. 15-methyl-3-hydroxy-hexa-decanoyl-ACP hydro-lyase (3HAD15M16), EC 4.2.1.59
   15-methyl-3-hydroxy-hexa-decanoyl-ACP → 15-methyl-trans-hexa-dec-2-enoyl-ACP + H2O  (cytosol)

26. 15-methyl-trans-hexa-dec-2-enoyl-ACPNAD+ oxidoreductase (A-specific) (EAR15M16x), EC 1.3.1.9
   15-methyl-trans-hexa-dec-2-enoyl-ACP + H+ + NADH → 15-methyl-hexa-decanoyl-ACP + NAD+  (cytosol)
   Genes: KEU_RS0126080

27. 4-methyl-3-oxo-hexanoyl-ACPmalonyl-[acyl-carrier-protein] C-acyltransferase (decarboxylating) (3OAS4M3O6), EC 2.3.1.41
   2-methylbutanoyl-ACP,2-methylbutyryl-ACP + H+ + Malonyl-[acyl-carrier protein] → 4-methyl-3-oxo-hexanoyl-ACP + acyl carrier protein + CO2  (cytosol)
   Genes: KEU_RS0112100 and KEU_RS0112120

28. 4-methyl-3-oxo-hexanoyl-ACPNADP+ oxidoreductase (3OAR4M6), EC 1.1.1.100
   4-methyl-3-oxo-hexanoyl-ACP + H+ + NADPH ⇌ 4-methyl-3-hydroxy-hexanoyl-ACP + NADP+  (cytosol)
   Genes: KEU_RS0119645 or KEU_RS0112110

29. 4-methyl-3-hydroxy-hexanoyl-ACP hydro-lyase (3HAD4M6), EC 4.2.1.59
   4-methyl-3-hydroxy-hexanoyl-ACP → 4-methyl-trans-hex-2-enoyl-ACP + H2O  (cytosol)

30. 4-methyl-trans-hex-2-enoyl-ACPNAD+ oxidoreductase (A-specific) (EAR4M6x), EC 1.3.1.9
   4-methyl-trans-hex-2-enoyl-ACP + H+ + NADH → 4-methyl-hexanoyl-ACP + NAD+  (cytosol)
   Genes: KEU_RS0126080

31. 4-methyl-hexanoyl-ACPmalonyl-[acyl-carrier-protein] C-acyltransferase (decarboxylating) (3OAS4M6), EC 2.3.1.41
   4-methyl-hexanoyl-ACP + H+ + Malonyl-[acyl-carrier protein] → 6-methyl-3-oxo-octanoyl-ACP + acyl carrier protein + CO2  (cytosol)
   Genes: KEU_RS0112100 and KEU_RS0112120

32. 6-methyl-3-oxo-octanoyl-ACPNADP+ oxidoreductase (3OAR6M8), EC 1.1.1.100
   6-methyl-3-oxo-octanoyl-ACP + H+ + NADPH ⇌ 6-methyl-3-hydroxy-octanoyl-ACP + NADP+  (cytosol)
   Genes: KEU_RS0119645 or KEU_RS0112110

33. 6-methyl-3-hydroxy-octanoyl-ACP hydro-lyase (3HAD6M8), EC 4.2.1.59
   6-methyl-3-hydroxy-octanoyl-ACP → 6-methyl-trans-oct-2-enoyl-ACP + H2O  (cytosol)

34. 6-methyl-trans-oct-2-enoyl-ACPNAD+ oxidoreductase (A-specific) (EAR6M8x), EC 1.3.1.9
   6-methyl-trans-oct-2-enoyl-ACP + H+ + NADH → 6-methyl-octanoyl-ACP + NAD+  (cytosol)
   Genes: KEU_RS0126080

35. 6-methyl-octanoyl-ACPmalonyl-[acyl-carrier-protein] C-acyltransferase (decarboxylating) (3OAS6M8), EC 2.3.1.41
   6-methyl-octanoyl-ACP + H+ + Malonyl-[acyl-carrier protein] → 8-methyl-3-oxo-decanoyl-ACP + acyl carrier protein + CO2  (cytosol)
   Genes: KEU_RS0112100 and KEU_RS0112120

36. 8-methyl-3-oxo-decanoyl-ACPNADP+ oxidoreductase (3OAR8M10), EC 1.1.1.100
   8-methyl-3-oxo-decanoyl-ACP + H+ + NADPH ⇌ 8-methyl-3-hydroxy-decanoyl-ACP + NADP+  (cytosol)
   Genes: KEU_RS0112110 or KEU_RS0119645

37. 8-methyl-3-hydroxy-decanoyl-ACP hydro-lyase (3HAD8M10), EC 4.2.1.59
   8-methyl-3-hydroxy-decanoyl-ACP → 8-methyl-trans-dec-2-enoyl-ACP + H2O  (cytosol)

38. 8-methyl-trans-dec-2-enoyl-ACPNAD+ oxidoreductase (A-specific) (EAR8M10x), EC 1.3.1.9
   8-methyl-trans-dec-2-enoyl-ACP + H+ + NADH → 8-methyl-decanoyl-ACP + NAD+  (cytosol)
   Genes: KEU_RS0126080

39. 8-methyl-decanoyl-ACPmalonyl-[acyl-carrier-protein] C-acyltransferase (decarboxylating) (3OAS8M10), EC 2.3.1.41
   8-methyl-decanoyl-ACP + H+ + Malonyl-[acyl-carrier protein] → 10-methyl-3-oxo-dodecanoyl-ACP + acyl carrier protein + CO2  (cytosol)
   Genes: KEU_RS0112100 and KEU_RS0112120

40. 10-methyl-3-oxo-dodecanoyl-ACPNADP+ oxidoreductase (3OAR10M12), EC 1.1.1.100
   10-methyl-3-oxo-dodecanoyl-ACP + H+ + NADPH ⇌ 10-methyl-3-hydroxy-dodecanoyl-ACP + NADP+  (cytosol)
   Genes: KEU_RS0112110 or KEU_RS0119645

41. 10-methyl-3-hydroxy-dodecanoyl-ACP hydro-lyase (3HAD10M12), EC 4.2.1.59
   10-methyl-3-hydroxy-dodecanoyl-ACP → 10-methyl-trans-dodec-2-enoyl-ACP + H2O  (cytosol)

42. 10-methyl-trans-dodec-2-enoyl-ACPNAD+ oxidoreductase (A-specific) (EAR10M12x), EC 1.3.1.9
   10-methyl-trans-dodec-2-enoyl-ACP + H+ + NADH → 10-methyl-dodecanoyl-ACP + NAD+  (cytosol)
   Genes: KEU_RS0126080

43. 10-methyl-dodecanoyl-ACPmalonyl-[acyl-carrier-protein] C-acyltransferase (decarboxylating) (3OAS10M12), EC 2.3.1.41
   10-methyl-dodecanoyl-ACP + H+ + Malonyl-[acyl-carrier protein] → 12-methyl-3-oxo-tetra-decanoyl-ACP + acyl carrier protein + CO2  (cytosol)
   Genes: KEU_RS0112100 and KEU_RS0112120

44. 12-methyl-3-oxo-tetra-decanoyl-ACPNADP+ oxidoreductase (3OAR12M14), EC 1.1.1.100
   12-methyl-3-oxo-tetra-decanoyl-ACP + H+ + NADPH ⇌ 12-methyl-3-hydroxy-tetra-decanoyl-ACP + NADP+  (cytosol)
   Genes: KEU_RS0112110 or KEU_RS0119645

45. 12-methyl-3-hydroxy-tetra-decanoyl-ACP hydro-lyase (3HAD12M14), EC 4.2.1.59
   12-methyl-3-hydroxy-tetra-decanoyl-ACP → 12-methyl-trans-tetra-dec-2-enoyl-ACP + H2O  (cytosol)

46. 12-methyl-trans-tetra-dec-2-enoyl-ACPNAD+ oxidoreductase (A-specific) (EAR12M14x), EC 1.3.1.9
   12-methyl-trans-tetra-dec-2-enoyl-ACP + H+ + NADH → 12-methyl-tetra-decanoyl-ACP + NAD+  (cytosol)
   Genes: KEU_RS0126080

47. 12-methyl-tetra-decanoyl-ACPmalonyl-[acyl-carrier-protein] C-acyltransferase (decarboxylating) (3OAS12M14), EC 2.3.1.41
   12-methyl-tetra-decanoyl-ACP + H+ + Malonyl-[acyl-carrier protein] → 14-methyl-3-oxo-hexa-decanoyl-ACP + acyl carrier protein + CO2  (cytosol)
   Genes: KEU_RS0112100 and KEU_RS0112120

48. 14-methyl-3-oxo-hexa-decanoyl-ACPNADP+ oxidoreductase (3OAR14M16), EC 1.1.1.100
   14-methyl-3-oxo-hexa-decanoyl-ACP + H+ + NADPH ⇌ 14-methyl-3-hydroxy-hexa-decanoyl-ACP + NADP+  (cytosol)
   Genes: KEU_RS0112110 or KEU_RS0119645

49. 14-methyl-3-hydroxy-hexa-decanoyl-ACP hydro-lyase (3HAD14M16), EC 4.2.1.59
   14-methyl-3-hydroxy-hexa-decanoyl-ACP → 14-methyl-trans-hexa-dec-2-enoyl-ACP + H2O  (cytosol)

50. 14-methyl-trans-hexa-dec-2-enoyl-ACPNAD+ oxidoreductase (A-specific) (EAR14M16x), EC 1.3.1.9
   14-methyl-trans-hexa-dec-2-enoyl-ACP + H+ + NADH → 14-methyl-hexa-decanoyl-ACP + NAD+  (cytosol)
   Genes: KEU_RS0126080

51. 10-methyl-trans-undec-2-enoyl-ACPNAD+ oxidoreductase (A-specific) (EAR10M11x), EC 1.3.1.9
   10-methyl-trans-undec-2-enoyl-ACP + H+ + NADH → 10-methyl-undecanoyl-ACP + NAD+  (cytosol)
   Genes: KEU_RS0126080

52. 10-methyl-undecanoyl-ACPmalonyl-[acyl-carrier-protein] C-acyltransferase (decarboxylating) (3OAS10M11), EC 2.3.1.41
   10-methyl-undecanoyl-ACP + H+ + Malonyl-[acyl-carrier protein] → 12-methyl-3-oxo-tridecanoyl-ACP + acyl carrier protein + CO2  (cytosol)
   Genes: KEU_RS0112100 and KEU_RS0112120

53. 12-methyl-3-oxo-tridecanoyl-ACPNADP+ oxidoreductase (3OAR12M13), EC 1.1.1.100
   12-methyl-3-oxo-tridecanoyl-ACP + H+ + NADPH ⇌ 12-methyl-3-hydroxy-tridecanoyl-ACP + NADP+  (cytosol)
   Genes: KEU_RS0112110 or KEU_RS0119645

54. 12-methyl-trans-tridec-2-enoyl-ACPNAD+ oxidoreductase (A-specific) (EAR12M13x), EC 1.3.1.9
   12-methyl-trans-tridec-2-enoyl-ACP + H+ + NADH → 12-methyl-tridecanoyl-ACP + NAD+  (cytosol)
   Genes: KEU_RS0126080

55. 12-methyl-tridecanoyl-ACPmalonyl-[acyl-carrier-protein] C-acyltransferase (decarboxylating) (3OAS12M13), EC 2.3.1.41
   12-methyl-tridecanoyl-ACP + H+ + Malonyl-[acyl-carrier protein] → 14-methyl-3-oxo-pentadecanoyl-ACP + acyl carrier protein + CO2  (cytosol)
   Genes: KEU_RS0112100 and KEU_RS0112120

56. 14-methyl-3-oxo-pentadecanoyl-ACPNADP+ oxidoreductase (3OAR14M15), EC 1.1.1.100
   14-methyl-3-oxo-pentadecanoyl-ACP + H+ + NADPH ⇌ 14-methyl-3-hydroxy-pentadecanoyl-ACP + NADP+  (cytosol)
   Genes: KEU_RS0119645 or KEU_RS0112110

57. 14-methyl-trans-pentadec-2-enoyl-ACPNAD+ oxidoreductase (A-specific) (EAR14M15x), EC 1.3.1.9
   14-methyl-trans-pentadec-2-enoyl-ACP + H+ + NADH → 14-methyl-pentadecanoyl-ACP + NAD+  (cytosol)
   Genes: KEU_RS0126080

58. 4-methyl-trans-pent-2-enoyl-ACPNAD+ oxidoreductase (A-specific) (EAR4M5x), EC 1.3.1.9
   4-methyl-trans-pent-2-enoyl-ACP + H+ + NADH → 4-methyl-pentanoyl-ACP + NAD+  (cytosol)
   Genes: KEU_RS0126080

59. 4-methyl-pentanoyl-ACPmalonyl-[acyl-carrier-protein] C-acyltransferase (decarboxylating) (3OAS4M5), EC 2.3.1.41
   4-methyl-pentanoyl-ACP + H+ + Malonyl-[acyl-carrier protein] → 6-methyl-3-oxo-heptanoyl-ACP + acyl carrier protein + CO2  (cytosol)
   Genes: KEU_RS0112100 and KEU_RS0112120

60. 6-methyl-3-oxo-heptanoyl-ACPNADP+ oxidoreductase (3OAR6M7), EC 1.1.1.100
   6-methyl-3-oxo-heptanoyl-ACP + H+ + NADPH ⇌ 6-methyl-3-hydroxy-heptanoyl-ACP + NADP+  (cytosol)
   Genes: KEU_RS0112110 or KEU_RS0119645

61. 6-methyl-trans-hept-2-enoyl-ACPNAD+ oxidoreductase (A-specific) (EAR6M7x), EC 1.3.1.9
   6-methyl-trans-hept-2-enoyl-ACP + H+ + NADH → 6-methyl-heptanoyl-ACP + NAD+  (cytosol)
   Genes: KEU_RS0126080

62. 6-methyl-heptanoyl-ACPmalonyl-[acyl-carrier-protein] C-acyltransferase (decarboxylating) (3OAS6M7), EC 2.3.1.41
   6-methyl-heptanoyl-ACP + H+ + Malonyl-[acyl-carrier protein] → 8-methyl-3-oxo-nonanoyl-ACP + acyl carrier protein + CO2  (cytosol)
   Genes: KEU_RS0112120 and KEU_RS0112100

63. 8-methyl-3-oxo-nonanoyl-ACPNADP+ oxidoreductase (3OAR8M9), EC 1.1.1.100
   8-methyl-3-oxo-nonanoyl-ACP + H+ + NADPH ⇌ 8-methyl-3-hydroxy-nonanoyl-ACP + NADP+  (cytosol)
   Genes: KEU_RS0119645 or KEU_RS0112110

64. 8-methyl-trans-non-2-enoyl-ACPNAD+ oxidoreductase (A-specific) (EAR8M9x), EC 1.3.1.9
   8-methyl-trans-non-2-enoyl-ACP + H+ + NADH → 8-methyl-nonanoyl-ACP + NAD+  (cytosol)
   Genes: KEU_RS0126080

65. 8-methyl-nonanoyl-ACPmalonyl-[acyl-carrier-protein] C-acyltransferase (decarboxylating) (3OAS8M9), EC 2.3.1.41
   8-methyl-nonanoyl-ACP + H+ + Malonyl-[acyl-carrier protein] → 10-methyl-3-oxo-undecanoyl-ACP + acyl carrier protein + CO2  (cytosol)
   Genes: KEU_RS0112100 and KEU_RS0112120

66. 10-methyl-3-oxo-undecanoyl-ACPNADP+ oxidoreductase (3OAR10M11), EC 1.1.1.100
   10-methyl-3-oxo-undecanoyl-ACP + H+ + NADPH ⇌ 10-methyl-3-hydroxy-undecanoyl-ACP + NADP+  (cytosol)
   Genes: KEU_RS0112110 or KEU_RS0119645

67. 3-hydroxyacyl-CoA dehydratase (3-hydroxyisobutyryl-CoA) (ECOAH12), EC 4.2.1.17
   2-Methylprop-2-enoyl-CoA + H2O → (S)-3-Hydroxyisobutyryl-CoA  (cytosol)
   Genes: KEU_RS0103690 or KEU_RS0106345

68. 3-hydroxyacyl-CoA ((R)-3-hydroxybutanoyl-CoA) (ECOAH1R), EC 4.2.1.55
   (R)-3-hydroxybutanoyl-CoA(4-) ⇌ crotonoyl-CoA(4-) + H2O  (cytosol)
   Genes: KEU_RS0119635

69. 3-hydroxyacyl-CoA dehydratase (3-hydroxybutanoyl-CoA) (ECOAH1), EC 4.2.1.17
   (S)-3-hydroxybutanoyl-CoA(4-) ⇌ crotonoyl-CoA(4-) + H2O  (cytosol)
   Genes: KEU_RS0103690 or KEU_RS0106345

70. 2-Methylprop-2-enoyl-CoA (2-Methylbut-2-enoyl-CoA) (ECOAH9), EC 4.2.1.17
   2-methylcrotonoyl-CoA(4-) + H2O ⇌ (2S,3S)-3-hydroxy-2-methylbutanoyl-CoA(4-)  (cytosol)
   Genes: KEU_RS0103690 or KEU_RS0106345

71. 3-hydroxyacyl-CoA dehydrogenase (2-Methylacetoacetyl-CoA) (HACD9), EC 1.1.1.35
   (2S,3S)-3-hydroxy-2-methylbutanoyl-CoA(4-) + NAD+ ⇌ 2-methylacetoacetyl-CoA(4-) + H+ + NADH  (cytosol)
   Genes: (KEU_RS0106345 or KEU_RS0103690) and unknown gene

72. Fatty-Acid- Coenzyme A Ligase (Tetradecanoate) (FACOAL140i), EC 6.2.1.3
   ATP + CoA + tetradecanoate (n-C14:0) → AMP + Diphosphate + Tetradecanoyl-CoA (n-C14:0CoA)  (cytosol)
   Genes: KEU_RS0127760

73. C160 Fatty Acid Activation (FACOAL160i), EC 6.2.1.3
   ATP + CoA + Hexadecanoate (n-C16:0) → AMP + Palmitoyl-CoA (n-C16:0CoA) + Diphosphate  (cytosol)
   Genes: KEU_RS0127760

74. Fatty-Acid- Coenzyme A Ligase (Hexadecenoate) (FACOAL161)
   ATP + CoA + Hexadecenoate (n-C16:1) ⇌ AMP + Hexadecenoyl-CoA (n-C16:1CoA) + Diphosphate  (cytosol)
   Genes: KEU_RS0127760

75. C180 Fatty Acid Activation (FACOAL180i), EC 6.2.1.3
   ATP + CoA + octadecanoate (n-C18:0) → AMP + Diphosphate + Stearoyl-CoA (n-C18:0CoA)  (cytosol)
   Genes: KEU_RS0127760

76. C181 Fatty Acid Activation (FACOAL181i), EC 6.2.1.3
   ATP + CoA + octadecenoate (n-C18:1) → AMP + Octadecenoyl-CoA (n-C18:1CoA) + Diphosphate  (cytosol)
   Genes: KEU_RS0127760

77. fatty-acid--CoA ligase (ANTEISO15) (FACOALAI15), EC 6.2.1.3
   ATP + CoA + Fatty acid (Anteiso-C15:0) ⇌ fa4coa,Anteiso-C15:0 CoA Anteisopentadecanoyl-CoA + AMP + Diphosphate  (cytosol)
   Genes: KEU_RS0127760

78. fatty-acid--CoA ligase (ANTEISO17) (FACOALAI17), EC 6.2.1.3
   ATP + CoA + Fatty acid (Anteiso-C17:0) ⇌ fa12coa,Anteiso-C17:0 CoA Anteisoheptadecanoyl-CoA + AMP + Diphosphate  (cytosol)
   Genes: KEU_RS0127760

79. fatty-acid--CoA ligase (ISO14) (FACOALI14), EC 6.2.1.3
   ATP + CoA + Fatty acid (Iso-C14:0) ⇌ AMP + fa1coa,Iso-C14:0 CoA Isotetradecanoyl-CoA + Diphosphate  (cytosol)
   Genes: KEU_RS0127760

80. fatty-acid--CoA ligase (ISO15) (FACOALI15), EC 6.2.1.3
   ATP + CoA + Fatty acid (Iso-C15:0) ⇌ AMP + fa3coa,Iso-C15:0 CoA Isopentadecanoyl-CoA + Diphosphate  (cytosol)
   Genes: KEU_RS0127760

81. fatty-acid--CoA ligase (ISO16) (FACOALI16), EC 6.2.1.3
   ATP + CoA + Fatty acid (iso-C16:0) ⇌ AMP + fa6coa,Iso-C16:0 CoA Isohexadecanoyl-CoA + Diphosphate  (cytosol)
   Genes: KEU_RS0127760

82. fatty-acid--CoA ligase (ISO17) (FACOALI17), EC 6.2.1.3
   ATP + CoA + Fatty acid (Iso-C17:0) ⇌ AMP + fa11coa, Iso-C17:0 CoA Isoheptadecanoyl-CoA + Diphosphate  (cytosol)
   Genes: KEU_RS0127760

83. 3-hydroxyacyl-CoA dehydrogenase (acetoacetyl-CoA) (HACD1), EC 1.1.1.35
   Acetoacetyl-CoA + H+ + NADH ⇌ (S)-3-hydroxybutanoyl-CoA(4-) + NAD+  (cytosol)
   Genes: (KEU_RS0106345 or KEU_RS0103690) and unknown gene

84. 3-hydroxyacyl-CoA dehydrogenase (3-oxohexanoyl-CoA) (HACD2), EC 1.1.1.35
   3-Oxohexanoyl-CoA + H+ + NADH ⇌ (S)-3-Hydroxyhexanoyl-CoA + NAD+  (cytosol)
   Genes: (KEU_RS0106345 or KEU_RS0103690) and unknown gene

85. 3-hydroxyacyl-CoA dehydrogenase (3-oxooctanoyl-CoA) (HACD3), EC 1.1.1.35
   3-Oxooctanoyl-CoA + H+ + NADH ⇌ (S)-3-Hydroxyoctanoyl-CoA + NAD+  (cytosol)
   Genes: (KEU_RS0103690 or KEU_RS0106345) and unknown gene

86. 3-hydroxyacyl-CoA dehydratase (3-hydroxyoctanoyl-CoA) (ECOAH3), EC 4.2.1.17
   (S)-3-Hydroxyoctanoyl-CoA ⇌ H2O + trans-Oct-2-enoyl-CoA  (cytosol)
   Genes: KEU_RS0106345 or KEU_RS0103690

87. 3-hydroxyacyl-CoA dehydrogenase (3-oxodecanoyl-CoA) (HACD4), EC 1.1.1.35
   3-Oxodecanoyl-CoA + H+ + NADH ⇌ (S)-3-Hydroxydecanoyl-CoA + NAD+  (cytosol)
   Genes: unknown gene and (KEU_RS0106345 or KEU_RS0103690)

88. 3-hydroxyacyl-CoA dehydratase (3-hydroxydecanoyl-CoA) (ECOAH4), EC 4.2.1.17
   (S)-3-Hydroxydecanoyl-CoA ⇌ trans-Dec-2-enoyl-CoA + H2O  (cytosol)
   Genes: KEU_RS0106345 or KEU_RS0103690

89. 3-hydroxyacyl-CoA dehydrogenase (3-oxododecanoyl-CoA) (HACD5), EC 1.1.1.35
   3-Oxododecanoyl-CoA + H+ + NADH ⇌ (S)-3-Hydroxydodecanoyl-CoA + NAD+  (cytosol)
   Genes: unknown gene and (KEU_RS0106345 or KEU_RS0103690)

90. 3-hydroxyacyl-CoA dehydratase (3-hydroxydodecanoyl-CoA) (ECOAH5), EC 4.2.1.17
   (S)-3-Hydroxydodecanoyl-CoA ⇌ trans-Dodec-2-enoyl-CoA + H2O  (cytosol)
   Genes: KEU_RS0103690 or KEU_RS0106345

91. 3-hydroxyacyl-CoA dehydrogenase (3-oxotetradecanoyl-CoA) (HACD6), EC 1.1.1.35
   3-Oxotetradecanoyl-CoA + H+ + NADH ⇌ (S)-3-Hydroxytetradecanoyl-CoA + NAD+  (cytosol)
   Genes: unknown gene and (KEU_RS0103690 or KEU_RS0106345)

92. 3-hydroxyacyl-CoA dehydratase (3-hydroxytetradecanoyl-CoA) (ECOAH6), EC 4.2.1.17
   (S)-3-Hydroxytetradecanoyl-CoA ⇌ H2O + trans-Tetradec-2-enoyl-CoA  (cytosol)
   Genes: KEU_RS0106345 or KEU_RS0103690

93. 3-hydroxyacyl-CoA dehydrogenase (3-oxohexadecanoyl-CoA) (HACD7), EC 1.1.1.35
   3-oxopalmitoyl-CoA(4-) + H+ + NADH ⇌ (S)-3-Hydroxyhexadecanoyl-CoA + NAD+  (cytosol)
   Genes: unknown gene and (KEU_RS0103690 or KEU_RS0106345)

94. 3-hydroxyacyl-CoA dehydratase (3-hydroxyhexadecanoyl-CoA) (ECOAH7), EC 4.2.1.17
   (S)-3-Hydroxyhexadecanoyl-CoA ⇌ H2O + trans-Hexadec-2-enoyl-CoA  (cytosol)
   Genes: KEU_RS0106345 or KEU_RS0103690

95. 3-hydroxyadipyl-CoA dehydrogenase (NADH) (HADPCOADH3), EC 1.1.1.35
   (3S)-3-Hydroxyadipyl-CoA + NAD+ → H+ + NADH + 3-Oxoadipyl-CoA  (cytosol)
   Genes: unknown gene and (KEU_RS0106345 or KEU_RS0103690)

96. beta-ketoacyl-ACP synthase (KAS14), EC 2.3.1.41
   Acetyl-ACP + H+ + Malonyl-[acyl-carrier protein] → acyl carrier protein + Acetoacetyl-ACP + CO2  (cytosol)
   Genes: (KEU_RS0112100 and KEU_RS0112120) or KEU_RS0117215

97. 3-oxoacyl-[acyl-carrier-protein] reductase (n-C4:0) (3OAR40), EC 1.1.1.100
   Acetoacetyl-ACP + H+ + NADPH ⇌ (3R)-3-Hydroxyacyl-[acyl-carrier protein] + NADP+  (cytosol)
   Genes: KEU_RS0119645 or KEU_RS0112110

98. 3-hydroxyacyl-[acyl-carrier-protein] dehydratase (n-C4:0) (3HAD40), EC 4.2.1.59
   (3R)-3-Hydroxyacyl-[acyl-carrier protein] → But-2-enoyl-[acyl-carrier protein] + H2O  (cytosol)

99. enoyl-[acyl-carrier-protein] reductase (NADH) (n-C4:0) (EAR40x), EC 1.3.1.9
   But-2-enoyl-[acyl-carrier protein] + H+ + NADH → Butyryl-ACP (n-C4:0ACP) + NAD+  (cytosol)
   Genes: KEU_RS0126080

100. 3-oxoacyl-[acyl-carrier-protein] synthase (n-C6:0) (3OAS60), EC 2.3.1.41
   Butyryl-ACP (n-C4:0ACP) + H+ + Malonyl-[acyl-carrier protein] → 3-Oxohexanoyl-[acyl-carrier protein] + acyl carrier protein + CO2  (cytosol)
   Genes: (KEU_RS0112120 and KEU_RS0112100) or KEU_RS0117215

101. 3-oxoacyl-[acyl-carrier-protein] reductase (n-C6:0) (3OAR60), EC 1.1.1.100
   3-Oxohexanoyl-[acyl-carrier protein] + H+ + NADPH ⇌ (R)-3-Hydroxyhexanoyl-[acyl-carrier protein] + NADP+  (cytosol)
   Genes: KEU_RS0112110 or KEU_RS0119645

102. 3-hydroxyacyl-[acyl-carrier-protein] dehydratase (n-C6:0) (3HAD60), EC 4.2.1.59
   (R)-3-Hydroxyhexanoyl-[acyl-carrier protein] → H2O + trans-Hex-2-enoyl-[acyl-carrier protein]  (cytosol)

103. enoyl-[acyl-carrier-protein] reductase (NADH) (n-C6:0) (EAR60x), EC 1.3.1.9
   H+ + NADH + trans-Hex-2-enoyl-[acyl-carrier protein] → Hexanoyl-ACP (n-C6:0ACP) + NAD+  (cytosol)
   Genes: KEU_RS0126080

104. 3-oxoacyl-[acyl-carrier-protein] synthase (n-C8:0) (3OAS80), EC 2.3.1.41
   H+ + Hexanoyl-ACP (n-C6:0ACP) + Malonyl-[acyl-carrier protein] → 3-Oxooctanoyl-[acyl-carrier protein] + acyl carrier protein + CO2  (cytosol)
   Genes: (KEU_RS0112120 and KEU_RS0112100) or KEU_RS0117215

105. 3-oxoacyl-[acyl-carrier-protein] reductase (n-C8:0) (3OAR80), EC 1.1.1.100
   3-Oxooctanoyl-[acyl-carrier protein] + H+ + NADPH ⇌ (R)-3-Hydroxyoctanoyl-[acyl-carrier protein] + NADP+  (cytosol)
   Genes: KEU_RS0112110 or KEU_RS0119645

106. 3-hydroxyacyl-[acyl-carrier-protein] dehydratase (n-C8:0) (3HAD80), EC 4.2.1.59
   (R)-3-Hydroxyoctanoyl-[acyl-carrier protein] → H2O + trans-Oct-2-enoyl-[acyl-carrier protein]  (cytosol)

107. enoyl-[acyl-carrier-protein] reductase (NADH) (n-C8:0) (EAR80x), EC 1.3.1.9
   H+ + NADH + trans-Oct-2-enoyl-[acyl-carrier protein] → NAD+ + Octanoyl-ACP (n-C8:0ACP)  (cytosol)
   Genes: KEU_RS0126080

108. 3-oxoacyl-[acyl-carrier-protein] synthase (n-C10:0) (3OAS100), EC 2.3.1.41
   H+ + Malonyl-[acyl-carrier protein] + Octanoyl-ACP (n-C8:0ACP) → 3-Oxodecanoyl-[acyl-carrier protein] + acyl carrier protein + CO2  (cytosol)
   Genes: (KEU_RS0112100 and KEU_RS0112120) or KEU_RS0117215

109. 3-oxoacyl-[acyl-carrier-protein] reductase (n-C10:0) (3OAR100), EC 1.1.1.100
   3-Oxodecanoyl-[acyl-carrier protein] + H+ + NADPH ⇌ (R)-3-Hydroxydecanoyl-[acyl-carrier protein] + NADP+  (cytosol)
   Genes: KEU_RS0112110 or KEU_RS0119645

110. 3-hydroxyacyl-[acyl-carrier-protein] dehydratase (n-C10:0) (3HAD100), EC 4.2.1.59
   (R)-3-Hydroxydecanoyl-[acyl-carrier protein] → H2O + trans-Dec-2-enoyl-[acyl-carrier protein]  (cytosol)

111. enoyl-[acyl-carrier-protein] reductase (NADH) (n-C10:0) (EAR100x), EC 1.3.1.9
   H+ + NADH + trans-Dec-2-enoyl-[acyl-carrier protein] → Decanoyl-ACP (n-C10:0ACP) + NAD+  (cytosol)
   Genes: KEU_RS0126080

112. 3-oxoacyl-[acyl-carrier-protein] synthase (n-C12:0) (3OAS120), EC 2.3.1.41
   Decanoyl-ACP (n-C10:0ACP) + H+ + Malonyl-[acyl-carrier protein] → 3-Oxododecanoyl-[acyl-carrier protein] + acyl carrier protein + CO2  (cytosol)
   Genes: (KEU_RS0112120 and KEU_RS0112100) or KEU_RS0117215

113. 3-oxoacyl-[acyl-carrier-protein] reductase (n-C12:0) (3OAR120), EC 1.1.1.100
   3-Oxododecanoyl-[acyl-carrier protein] + H+ + NADPH ⇌ (R)-3-Hydroxydodecanoyl-[acyl-carrier protein] + NADP+  (cytosol)
   Genes: KEU_RS0112110 or KEU_RS0119645

114. 3-hydroxyacyl-[acyl-carrier-protein] dehydratase (n-C12:0) (3HAD120), EC 4.2.1.59
   (R)-3-Hydroxydodecanoyl-[acyl-carrier protein] → H2O + trans-Dodec-2-enoyl-[acyl-carrier protein]  (cytosol)

115. enoyl-[acyl-carrier-protein] reductase (NADH) (n-C12:0) (EAR120x), EC 1.3.1.9
   H+ + NADH + trans-Dodec-2-enoyl-[acyl-carrier protein] → Dodecanoyl-ACP (n-C12:0ACP) + NAD+  (cytosol)
   Genes: KEU_RS0126080

116. 3-oxoacyl-[acyl-carrier-protein] synthase (n-C14:0) (3OAS140), EC 2.3.1.41
   Dodecanoyl-ACP (n-C12:0ACP) + H+ + Malonyl-[acyl-carrier protein] → 3-Oxotetradecanoyl-[acyl-carrier protein] + acyl carrier protein + CO2  (cytosol)
   Genes: (KEU_RS0112100 and KEU_RS0112120) or KEU_RS0117215

117. 3-oxoacyl-[acyl-carrier-protein] reductase (n-C14:0) (3OAR140), EC 1.1.1.100
   3-Oxotetradecanoyl-[acyl-carrier protein] + H+ + NADPH ⇌ (R)-3-Hydroxytetradecanoyl-[acyl-carrier protein] + NADP+  (cytosol)
   Genes: KEU_RS0112110 or KEU_RS0119645

118. 3-hydroxyacyl-[acyl-carrier-protein] dehydratase (n-C14:0) (3HAD140), EC 4.2.1.59
   (R)-3-Hydroxytetradecanoyl-[acyl-carrier protein] → H2O + trans-Tetradec-2-enoyl-[acyl-carrier protein]  (cytosol)

119. enoyl-[acyl-carrier-protein] reductase (NADH) (n-C14:0) (EAR140x), EC 1.3.1.9
   H+ + NADH + trans-Tetradec-2-enoyl-[acyl-carrier protein] → Myristoyl-ACP (n-C14:0ACP) + NAD+  (cytosol)
   Genes: KEU_RS0126080

120. 3-oxoacyl-[acyl-carrier-protein] synthase (n-C16:0) (3OAS160), EC 2.3.1.41
   H+ + Malonyl-[acyl-carrier protein] + Myristoyl-ACP (n-C14:0ACP) → 3-Oxohexadecanoyl-[acyl-carrier protein] + acyl carrier protein + CO2  (cytosol)
   Genes: (KEU_RS0112120 and KEU_RS0112100) or KEU_RS0117215

121. 3-oxoacyl-[acyl-carrier-protein] reductase (n-C16:0) (3OAR160), EC 1.1.1.100
   3-Oxohexadecanoyl-[acyl-carrier protein] + H+ + NADPH ⇌ R-3-hydroxypalmitoyl-[acyl-carrier protein] + NADP+  (cytosol)
   Genes: KEU_RS0112110 or KEU_RS0119645

122. 3-hydroxyacyl-[acyl-carrier-protein] dehydratase (n-C16:0) (3HAD160), EC 4.2.1.59
   R-3-hydroxypalmitoyl-[acyl-carrier protein] → H2O + trans-Hexadec-2-enoyl-[acyl-carrier protein]  (cytosol)

123. enoyl-[acyl-carrier-protein] reductase (NADH) (n-C16:0) (EAR160x), EC 1.3.1.9
   H+ + NADH + trans-Hexadec-2-enoyl-[acyl-carrier protein] → NAD+ + Palmitoyl-ACP (n-C16:0ACP)  (cytosol)
   Genes: KEU_RS0126080

124. 3-oxoacyl-[acyl-carrier-protein] synthase (n-C18:0) (3OAS180), EC 2.3.1.41
   H+ + Malonyl-[acyl-carrier protein] + Palmitoyl-ACP (n-C16:0ACP) → 3-Oxooctadecanoyl-[acyl-carrier protein] + acyl carrier protein + CO2  (cytosol)
   Genes: KEU_RS0112100 and KEU_RS0112120

125. 3-oxoacyl-[acyl-carrier-protein] reductase (n-C18:0) (3OAR180), EC 1.1.1.100
   3-Oxooctadecanoyl-[acyl-carrier protein] + H+ + NADPH ⇌ (R)-3-Hydroxyoctadecanoyl-[acyl-carrier protein] + NADP+  (cytosol)
   Genes: KEU_RS0112110 or KEU_RS0119645

126. 3-hydroxyacyl-[acyl-carrier-protein] dehydratase (n-C18:0) (3HAD180), EC 4.2.1.59
   (R)-3-Hydroxyoctadecanoyl-[acyl-carrier protein] → H2O + trans-octadec-2-enoyl-[acyl-carrier protein]  (cytosol)

127. enoyl-[acyl-carrier-protein] reductase (NADH) (n-C18:0) (EAR180x), EC 1.3.1.9
   H+ + NADH + trans-octadec-2-enoyl-[acyl-carrier protein] → NAD+ + Octadecanoyl-ACP (n-C18:0ACP)  (cytosol)
   Genes: KEU_RS0126080